Butanoate metabolism in Streptococcus uberis 0140J
Subsystem of EMBL GEMs Streptococcus uberis 0140J, a genome-scale metabolic model of Streptococcus uberis 0140J. It holds 3 reactions and 2 genes.
The model file names no subsystems; reactions are grouped by the subsystem or pathway that their identifiers have in BiGG, VMH, KEGG or MetaCyc, so a group may be only a fragment of its pathway.

1. Butyrate kinase, EC 2.7.2.7
   ATP + Butyrate (n-C4:0) → ADP + Butanoyl phosphate  (cytosol)

2. Phosphate butyryltransferase, EC 2.3.1.19
   Butanoyl-CoA + Phosphate ⇌ CoA + Butanoyl phosphate  (cytosol)
   Genes: WP_012658358.1

3. HCO3 equilibration reaction, EC 4.2.1.1
   CO2 + H2O ⇌ H+ + Bicarbonate  (cytosol)
   Genes: DQM95_RS09165 [WP_015911974_1] (can also be spontaneous)

Genes: DQM95_RS09165, WP_012658358.1